Metabolic pathways - Lacticaseibacillus rhamnosus LOCK908 (part 1 of 5)
KEGG pathway lrc01100
Organism: Lacticaseibacillus rhamnosus LOCK908 (Prokaryotes > Bacteria > Bacilli > Lacticaseibacillus)
The steps and any description are KEGG's general ones. This genome's genes are matched to them by orthology.
Class: Pathway map

[Fatty acid biosynthesis, elongation (module M00083, complete in this genome)]
(1) Acetyl-[acyl-carrier protein] + Malonyl-[acyl-carrier protein] <=> Acetoacetyl-[acp]. Acetyl-[acyl-carrier protein] + Malonyl-[acyl-carrier protein] <=> Acetoacetyl-[acp] + CO2 + Acyl-carrier protein (R04355, EC 2.3.1.179). Catalysed by 3-oxoacyl-[acyl-carrier-protein] synthase II: LOCK908_2175.
(2) Acetoacetyl-[acp] <=> (3R)-3-Hydroxybutanoyl-[acyl-carrier protein]. (3R)-3-Hydroxybutanoyl-[acyl-carrier protein] + NADP+ <=> Acetoacetyl-[acp] + NADPH + H+ (R04533, EC 1.1.1.100). Catalysed by 3-oxoacyl-[acyl-carrier protein] reductase: LOCK908_0406, LOCK908_0950, LOCK908_2120, LOCK908_2176.
(3) (3R)-3-Hydroxybutanoyl-[acyl-carrier protein] <=> But-2-enoyl-[acyl-carrier protein]. (3R)-3-Hydroxybutanoyl-[acyl-carrier protein] <=> But-2-enoyl-[acyl-carrier protein] + H2O (R04428, EC 4.2.1.59). Catalysed by 3-hydroxyacyl-[acyl-carrier-protein] dehydratase: LOCK908_2173, LOCK908_2182.
(4) But-2-enoyl-[acyl-carrier protein] <=> Butyryl-[acp]. Butyryl-[acp] + NAD+ <=> But-2-enoyl-[acyl-carrier protein] + NADH + H+ (R04429, EC 1.3.1.9). Catalysed by enoyl-[acyl-carrier protein] reductase II: LOCK908_2178.
(5) Butyryl-[acp] + Malonyl-[acyl-carrier protein] <=> 3-Oxohexanoyl-[acp]. Butyryl-[acp] + Malonyl-[acyl-carrier protein] <=> 3-Oxohexanoyl-[acp] + CO2 + Acyl-carrier protein (R04952, EC 2.3.1.179). Catalysed by 3-oxoacyl-[acyl-carrier-protein] synthase II: LOCK908_2175.
(6) 3-Oxohexanoyl-[acp] <=> (3R)-3-Hydroxyhexanoyl-[acyl-carrier protein]. (3R)-3-Hydroxyhexanoyl-[acyl-carrier protein] + NADP+ <=> 3-Oxohexanoyl-[acp] + NADPH + H+ (R04953, EC 1.1.1.100). Catalysed by 3-oxoacyl-[acyl-carrier protein] reductase: LOCK908_0406, LOCK908_0950, LOCK908_2120, LOCK908_2176.
(7) (3R)-3-Hydroxyhexanoyl-[acyl-carrier protein] <=> trans-Hex-2-enoyl-[acp]. (3R)-3-Hydroxyhexanoyl-[acyl-carrier protein] <=> trans-Hex-2-enoyl-[acp] + H2O (R04954, EC 4.2.1.59). Catalysed by 3-hydroxyacyl-[acyl-carrier-protein] dehydratase: LOCK908_2173, LOCK908_2182.
(8) trans-Hex-2-enoyl-[acp] <=> Hexanoyl-[acp]. Hexanoyl-[acp] + NAD+ <=> trans-Hex-2-enoyl-[acp] + NADH + H+ (R04955, EC 1.3.1.9). Catalysed by enoyl-[acyl-carrier protein] reductase II: LOCK908_2178.
(9) Hexanoyl-[acp] + Malonyl-[acyl-carrier protein] <=> 3-Oxooctanoyl-[acp]. Hexanoyl-[acp] + Malonyl-[acyl-carrier protein] <=> 3-Oxooctanoyl-[acp] + CO2 + Acyl-carrier protein (R04957, EC 2.3.1.179). Catalysed by 3-oxoacyl-[acyl-carrier-protein] synthase II: LOCK908_2175.
(10) 3-Oxooctanoyl-[acp] <=> (3R)-3-Hydroxyoctanoyl-[acyl-carrier protein]. (3R)-3-Hydroxyoctanoyl-[acyl-carrier protein] + NADP+ <=> 3-Oxooctanoyl-[acp] + NADPH + H+ (R04536, EC 1.1.1.100). Catalysed by 3-oxoacyl-[acyl-carrier protein] reductase: LOCK908_0406, LOCK908_0950, LOCK908_2120, LOCK908_2176.
(11) (3R)-3-Hydroxyoctanoyl-[acyl-carrier protein] <=> trans-Oct-2-enoyl-[acp]. (3R)-3-Hydroxyoctanoyl-[acyl-carrier protein] <=> trans-Oct-2-enoyl-[acp] + H2O (R04537, EC 4.2.1.59). Catalysed by 3-hydroxyacyl-[acyl-carrier-protein] dehydratase: LOCK908_2173, LOCK908_2182.
(12) trans-Oct-2-enoyl-[acp] <=> Octanoyl-[acp]. Octanoyl-[acp] + NAD+ <=> trans-Oct-2-enoyl-[acp] + NADH + H+ (R04958, EC 1.3.1.9). Catalysed by enoyl-[acyl-carrier protein] reductase II: LOCK908_2178.
(13) Octanoyl-[acp] + Malonyl-[acyl-carrier protein] <=> 3-Oxodecanoyl-[acp]. Octanoyl-[acp] + Malonyl-[acyl-carrier protein] <=> 3-Oxodecanoyl-[acp] + CO2 + Acyl-carrier protein (R04960, EC 2.3.1.179). Catalysed by 3-oxoacyl-[acyl-carrier-protein] synthase II: LOCK908_2175.
(14) 3-Oxodecanoyl-[acp] <=> (3R)-3-Hydroxydecanoyl-[acyl-carrier protein]. (3R)-3-Hydroxydecanoyl-[acyl-carrier protein] + NADP+ <=> 3-Oxodecanoyl-[acp] + NADPH (R04534, EC 1.1.1.100). Catalysed by 3-oxoacyl-[acyl-carrier protein] reductase: LOCK908_0406, LOCK908_0950, LOCK908_2120, LOCK908_2176.
(15) (3R)-3-Hydroxydecanoyl-[acyl-carrier protein] <=> trans-Dec-2-enoyl-[acp]. (3R)-3-Hydroxydecanoyl-[acyl-carrier protein] <=> trans-Dec-2-enoyl-[acp] + H2O (R04535, EC 4.2.1.59). Catalysed by 3-hydroxyacyl-[acyl-carrier-protein] dehydratase: LOCK908_2173, LOCK908_2182.
(16) trans-Dec-2-enoyl-[acp] <=> Decanoyl-[acp]. Decanoyl-[acp] + NAD+ <=> trans-Dec-2-enoyl-[acp] + NADH + H+ (R04961, EC 1.3.1.9). Catalysed by enoyl-[acyl-carrier protein] reductase II: LOCK908_2178.
(17) Decanoyl-[acp] + Malonyl-[acyl-carrier protein] <=> 3-Oxododecanoyl-[acp]. Decanoyl-[acp] + Malonyl-[acyl-carrier protein] <=> 3-Oxododecanoyl-[acp] + CO2 + Acyl-carrier protein (R04963, EC 2.3.1.179). Catalysed by 3-oxoacyl-[acyl-carrier-protein] synthase II: LOCK908_2175.
(18) 3-Oxododecanoyl-[acp] <=> (3R)-3-Hydroxydodecanoyl-[acyl-carrier protein]. (3R)-3-Hydroxydodecanoyl-[acyl-carrier protein] + NADP+ <=> 3-Oxododecanoyl-[acp] + NADPH + H+ (R04964, EC 1.1.1.100). Catalysed by 3-oxoacyl-[acyl-carrier protein] reductase: LOCK908_0406, LOCK908_0950, LOCK908_2120, LOCK908_2176.
(19) (3R)-3-Hydroxydodecanoyl-[acyl-carrier protein] <=> trans-Dodec-2-enoyl-[acp]. (3R)-3-Hydroxydodecanoyl-[acyl-carrier protein] <=> trans-Dodec-2-enoyl-[acp] + H2O (R04965, EC 4.2.1.59). Catalysed by 3-hydroxyacyl-[acyl-carrier-protein] dehydratase: LOCK908_2173, LOCK908_2182.
(20) trans-Dodec-2-enoyl-[acp] <=> Dodecanoyl-[acyl-carrier protein]. Dodecanoyl-[acyl-carrier protein] + NAD+ <=> trans-Dodec-2-enoyl-[acp] + NADH + H+ (R04724, EC 1.3.1.9). Catalysed by enoyl-[acyl-carrier protein] reductase II: LOCK908_2178.
(21) Dodecanoyl-[acyl-carrier protein] + Malonyl-[acyl-carrier protein] <=> 3-Oxotetradecanoyl-[acp]. Dodecanoyl-[acyl-carrier protein] + Malonyl-[acyl-carrier protein] <=> 3-Oxotetradecanoyl-[acp] + CO2 + Acyl-carrier protein (R04726, EC 2.3.1.179). Catalysed by 3-oxoacyl-[acyl-carrier-protein] synthase II: LOCK908_2175.
(22) 3-Oxotetradecanoyl-[acp] <=> (3R)-3-Hydroxytetradecanoyl-[acyl-carrier protein]. (3R)-3-Hydroxytetradecanoyl-[acyl-carrier protein] + NADP+ <=> 3-Oxotetradecanoyl-[acp] + NADPH + H+ (R04566, EC 1.1.1.100). Catalysed by 3-oxoacyl-[acyl-carrier protein] reductase: LOCK908_0406, LOCK908_0950, LOCK908_2120, LOCK908_2176.
(23) (3R)-3-Hydroxytetradecanoyl-[acyl-carrier protein] <=> trans-Tetradec-2-enoyl-[acp]. (3R)-3-Hydroxytetradecanoyl-[acyl-carrier protein] <=> trans-Tetradec-2-enoyl-[acp] + H2O (R04568, EC 4.2.1.59). Catalysed by 3-hydroxyacyl-[acyl-carrier-protein] dehydratase: LOCK908_2173, LOCK908_2182.
(24) trans-Tetradec-2-enoyl-[acp] <=> Tetradecanoyl-[acp]. Tetradecanoyl-[acp] + NAD+ <=> trans-Tetradec-2-enoyl-[acp] + NADH + H+ (R04966, EC 1.3.1.9). Catalysed by enoyl-[acyl-carrier protein] reductase II: LOCK908_2178.
(25) Tetradecanoyl-[acp] + Malonyl-[acyl-carrier protein] <=> 3-Oxohexadecanoyl-[acp]. Tetradecanoyl-[acp] + Malonyl-[acyl-carrier protein] <=> 3-Oxohexadecanoyl-[acp] + CO2 + Acyl-carrier protein (R04968, EC 2.3.1.179). Catalysed by 3-oxoacyl-[acyl-carrier-protein] synthase II: LOCK908_2175.
(26) 3-Oxohexadecanoyl-[acp] <=> (3R)-3-Hydroxypalmitoyl-[acyl-carrier protein]. (3R)-3-Hydroxypalmitoyl-[acyl-carrier protein] + NADP+ <=> 3-Oxohexadecanoyl-[acp] + NADPH + H+ (R04543, EC 1.1.1.100). Catalysed by 3-oxoacyl-[acyl-carrier protein] reductase: LOCK908_0406, LOCK908_0950, LOCK908_2120, LOCK908_2176.
(27) (3R)-3-Hydroxypalmitoyl-[acyl-carrier protein] <=> trans-Hexadec-2-enoyl-[acp]. (3R)-3-Hydroxypalmitoyl-[acyl-carrier protein] <=> trans-Hexadec-2-enoyl-[acp] + H2O (R04544, EC 4.2.1.59). Catalysed by 3-hydroxyacyl-[acyl-carrier-protein] dehydratase: LOCK908_2173, LOCK908_2182.
(28) trans-Hexadec-2-enoyl-[acp] <=> Hexadecanoyl-[acp]. Hexadecanoyl-[acp] + NAD+ <=> trans-Hexadec-2-enoyl-[acp] + NADH + H+ (R04969, EC 1.3.1.9). Catalysed by enoyl-[acyl-carrier protein] reductase II: LOCK908_2178.

[De novo purine biosynthesis, PRPP + glutamine => IMP (module M00048, complete in this genome)]
(1) 5-Phospho-alpha-D-ribose 1-diphosphate + L-Glutamine <=> 5-Phosphoribosylamine. 5-Phosphoribosylamine + Diphosphate + L-Glutamate <=> L-Glutamine + 5-Phospho-alpha-D-ribose 1-diphosphate + H2O (R01072, EC 2.4.2.14). Catalysed by amidophosphoribosyltransferase: LOCK908_1844.
(2) 5-Phosphoribosylamine <=> 5'-Phosphoribosylglycinamide. ATP + 5-Phosphoribosylamine + Glycine <=> ADP + Orthophosphate + 5'-Phosphoribosylglycinamide (R04144, EC 6.3.4.13). Catalysed by phosphoribosylamine---glycine ligase: LOCK908_1839.
(3) 5'-Phosphoribosylglycinamide <=> 5'-Phosphoribosyl-N-formylglycinamide. 10-Formyltetrahydrofolate + 5'-Phosphoribosylglycinamide <=> Tetrahydrofolate + 5'-Phosphoribosyl-N-formylglycinamide (R04325, EC 2.1.2.2). Catalysed by phosphoribosylglycinamide formyltransferase 1: LOCK908_1842.
(4) 5'-Phosphoribosyl-N-formylglycinamide <=> 2-(Formamido)-N1-(5'-phosphoribosyl)acetamidine. ATP + 5'-Phosphoribosyl-N-formylglycinamide + L-Glutamine + H2O <=> ADP + Orthophosphate + 2-(Formamido)-N1-(5'-phosphoribosyl)acetamidine + L-Glutamate (R04463, EC 6.3.5.3). Catalysed by phosphoribosylformylglycinamidine synthase subunit PurS: LOCK908_1847; phosphoribosylformylglycinamidine synthase subunit PurQ / glutaminase: LOCK908_1846; phosphoribosylformylglycinamidine synthase subunit PurL: LOCK908_1845.
(5) 2-(Formamido)-N1-(5'-phosphoribosyl)acetamidine <=> Aminoimidazole ribotide. ATP + 2-(Formamido)-N1-(5'-phosphoribosyl)acetamidine <=> ADP + Orthophosphate + Aminoimidazole ribotide (R04208, EC 6.3.3.1). Catalysed by phosphoribosylformylglycinamidine cyclo-ligase: LOCK908_1843.
(6) Aminoimidazole ribotide <=> 5-Carboxyamino-1-(5-phospho-D-ribosyl)imidazole. ATP + Aminoimidazole ribotide + HCO3- <=> ADP + Orthophosphate + 5-Carboxyamino-1-(5-phospho-D-ribosyl)imidazole (R07404, EC 6.3.4.18). Catalysed by 5-(carboxyamino)imidazole ribonucleotide synthase: LOCK908_1178, LOCK908_1849.
(7) 5-Carboxyamino-1-(5-phospho-D-ribosyl)imidazole <=> 1-(5-Phospho-D-ribosyl)-5-amino-4-imidazolecarboxylate (R07405, EC 5.4.99.18). Catalysed by 5-(carboxyamino)imidazole ribonucleotide mutase: LOCK908_1850.
(8) 1-(5-Phospho-D-ribosyl)-5-amino-4-imidazolecarboxylate <=> 1-(5'-Phosphoribosyl)-5-amino-4-(N-succinocarboxamide)-imidazole. ATP + 1-(5-Phospho-D-ribosyl)-5-amino-4-imidazolecarboxylate + L-Aspartate <=> ADP + Orthophosphate + 1-(5'-Phosphoribosyl)-5-amino-4-(N-succinocarboxamide)-imidazole (R04591, EC 6.3.2.6). Catalysed by phosphoribosylaminoimidazole-succinocarboxamide synthase: LOCK908_1848.
(9) 1-(5'-Phosphoribosyl)-5-amino-4-(N-succinocarboxamide)-imidazole <=> 1-(5'-Phosphoribosyl)-5-amino-4-imidazolecarboxamide. 1-(5'-Phosphoribosyl)-5-amino-4-(N-succinocarboxamide)-imidazole <=> Fumarate + 1-(5'-Phosphoribosyl)-5-amino-4-imidazolecarboxamide (R04559, EC 4.3.2.2). Catalysed by adenylosuccinate lyase: LOCK908_1179.
(10) 1-(5'-Phosphoribosyl)-5-amino-4-imidazolecarboxamide <=> 1-(5'-Phosphoribosyl)-5-formamido-4-imidazolecarboxamide. 10-Formyltetrahydrofolate + 1-(5'-Phosphoribosyl)-5-amino-4-imidazolecarboxamide <=> Tetrahydrofolate + 1-(5'-Phosphoribosyl)-5-formamido-4-imidazolecarboxamide (R04560, EC 2.1.2.3). Catalysed by phosphoribosylaminoimidazolecarboxamide formyltransferase / IMP cyclohydrolase: LOCK908_1841.
(11) 1-(5'-Phosphoribosyl)-5-formamido-4-imidazolecarboxamide <=> IMP. IMP + H2O <=> 1-(5'-Phosphoribosyl)-5-formamido-4-imidazolecarboxamide (R01127, EC 3.5.4.10). Catalysed by phosphoribosylaminoimidazolecarboxamide formyltransferase / IMP cyclohydrolase: LOCK908_1841.

[Histidine biosynthesis, PRPP => histidine (module M00026, complete in this genome)]
(1) 5-Phospho-alpha-D-ribose 1-diphosphate <=> 1-(5-Phospho-D-ribosyl)-ATP. 1-(5-Phospho-D-ribosyl)-ATP + Diphosphate <=> ATP + 5-Phospho-alpha-D-ribose 1-diphosphate (R01071, EC 2.4.2.17). Catalysed by ATP phosphoribosyltransferase: LOCK908_1503; ATP phosphoribosyltransferase regulatory subunit: LOCK908_1504.
(2) 1-(5-Phospho-D-ribosyl)-ATP <=> Phosphoribosyl-AMP. 1-(5-Phospho-D-ribosyl)-ATP + H2O <=> Phosphoribosyl-AMP + Diphosphate (R04035, EC 3.6.1.31). Catalysed by phosphoribosyl-ATP pyrophosphohydrolase: LOCK908_1495.
(3) Phosphoribosyl-AMP <=> 5-(5-Phospho-D-ribosylaminoformimino)-1-(5-phosphoribosyl)-imidazole-4-carboxamide. Phosphoribosyl-AMP + H2O <=> 5-(5-Phospho-D-ribosylaminoformimino)-1-(5-phosphoribosyl)-imidazole-4-carboxamide (R04037, EC 3.5.4.19). Catalysed by phosphoribosyl-AMP cyclohydrolase: LOCK908_1496.
(4) 5-(5-Phospho-D-ribosylaminoformimino)-1-(5-phosphoribosyl)-imidazole-4-carboxamide <=> N-(5'-Phospho-D-1'-ribulosylformimino)-5-amino-1-(5''-phospho-D-ribosyl)-4-imidazolecarboxamide (R04640, EC 5.3.1.16). Catalysed by phosphoribosylformimino-5-aminoimidazole carboxamide ribotide isomerase: LOCK908_1498.
(5) N-(5'-Phospho-D-1'-ribulosylformimino)-5-amino-1-(5''-phospho-D-ribosyl)-4-imidazolecarboxamide <=> D-erythro-1-(Imidazol-4-yl)glycerol 3-phosphate. N-(5'-Phospho-D-1'-ribulosylformimino)-5-amino-1-(5''-phospho-D-ribosyl)-4-imidazolecarboxamide + L-Glutamine <=> D-erythro-1-(Imidazol-4-yl)glycerol 3-phosphate + 1-(5'-Phosphoribosyl)-5-amino-4-imidazolecarboxamide + L-Glutamate (R04558, EC 4.3.2.10). Catalysed by imidazole glycerol-phosphate synthase subunit HisF: LOCK908_1497; imidazole glycerol-phosphate synthase subunit HisH: LOCK908_1499.
(6) D-erythro-1-(Imidazol-4-yl)glycerol 3-phosphate <=> 3-(Imidazol-4-yl)-2-oxopropyl phosphate. D-erythro-1-(Imidazol-4-yl)glycerol 3-phosphate <=> 3-(Imidazol-4-yl)-2-oxopropyl phosphate + H2O (R03457, EC 4.2.1.19). Catalysed by imidazoleglycerol-phosphate dehydratase: LOCK908_1500.
(7) 3-(Imidazol-4-yl)-2-oxopropyl phosphate <=> L-Histidinol phosphate. L-Histidinol phosphate + 2-Oxoglutarate <=> 3-(Imidazol-4-yl)-2-oxopropyl phosphate + L-Glutamate (R03243, EC 2.6.1.9). Catalysed by histidinol-phosphate aminotransferase: LOCK908_1494, LOCK908_1505.
(8) L-Histidinol phosphate <=> L-Histidinol. L-Histidinol phosphate + H2O <=> L-Histidinol + Orthophosphate (R03013, EC 3.1.3.15). Catalysed by histidinol-phosphatase (PHP family): LOCK908_1275.
(9) L-Histidinol <=> L-Histidinal. L-Histidinol + NAD+ <=> L-Histidinal + NADH + H+ (R03012, EC 1.1.1.23). Catalysed by histidinol dehydrogenase: LOCK908_1502.
(10) L-Histidinal <=> L-Histidine. L-Histidinal + H2O + NAD+ <=> L-Histidine + NADH + H+ (R01163, EC 1.1.1.23). Catalysed by histidinol dehydrogenase: LOCK908_1502.

[Glycolysis (Embden-Meyerhof pathway), glucose => pyruvate (module M00001, complete in this genome)]
(1) alpha-D-Glucose <=> alpha-D-Glucose 6-phosphate. ATP + alpha-D-Glucose <=> ADP + alpha-D-Glucose 6-phosphate (R01786, EC 2.7.1.2). Catalysed by glucokinase: LOCK908_1741.
(2) alpha-D-Glucose 6-phosphate <=> D-Fructose 6-phosphate (R13199, EC 5.3.1.9). Catalysed by glucose-6-phosphate isomerase: LOCK908_1188.
(3) D-Fructose 6-phosphate <=> D-Fructose 1,6-bisphosphate. ATP + D-Fructose 6-phosphate <=> ADP + D-Fructose 1,6-bisphosphate (R00756, EC 2.7.1.11). Catalysed by 6-phosphofructokinase 1: LOCK908_1426.
(4) D-Fructose 1,6-bisphosphate <=> Glycerone phosphate + D-Glyceraldehyde 3-phosphate (R01068, EC 4.1.2.13). Catalysed by fructose-bisphosphate aldolase, class II: LOCK908_0188, LOCK908_0396, LOCK908_0410, LOCK908_0419, LOCK908_0455, LOCK908_0526.
(5) Glycerone phosphate <=> D-Glyceraldehyde 3-phosphate. D-Glyceraldehyde 3-phosphate <=> Glycerone phosphate (R01015, EC 5.3.1.1). Catalysed by triosephosphate isomerase (TIM): LOCK908_1010.
(6) D-Glyceraldehyde 3-phosphate <=> 3-Phospho-D-glyceroyl phosphate. D-Glyceraldehyde 3-phosphate + Orthophosphate + NAD+ <=> 3-Phospho-D-glyceroyl phosphate + NADH + H+ (R01061, EC 1.2.1.12). Catalysed by glyceraldehyde 3-phosphate dehydrogenase (phosphorylating): LOCK908_1008.
(7) 3-Phospho-D-glyceroyl phosphate <=> 3-Phospho-D-glycerate. ATP + 3-Phospho-D-glycerate <=> ADP + 3-Phospho-D-glyceroyl phosphate (R01512, EC 2.7.2.3). Catalysed by phosphoglycerate kinase: LOCK908_1009.
(8) 3-Phospho-D-glycerate <=> 2-Phospho-D-glycerate. 2-Phospho-D-glycerate <=> 3-Phospho-D-glycerate (R01518, EC 5.4.2.11). Catalysed by 2,3-bisphosphoglycerate-dependent phosphoglycerate mutase: LOCK908_2208, LOCK908_2410.
(9) 2-Phospho-D-glycerate <=> Phosphoenolpyruvate. 2-Phospho-D-glycerate <=> Phosphoenolpyruvate + H2O (R00658, EC 4.2.1.11). Catalysed by enolase 1/2/3: LOCK908_1011.
(10) Phosphoenolpyruvate <=> Pyruvate. ATP + Pyruvate <=> ADP + Phosphoenolpyruvate (R00200, EC 2.7.1.40). Catalysed by pyruvate kinase: LOCK908_1427.

[Lysine biosynthesis, acetyl-DAP pathway, aspartate => lysine (module M00525, complete in this genome)]
(1) L-Aspartate <=> 4-Phospho-L-aspartate. ATP + L-Aspartate <=> ADP + 4-Phospho-L-aspartate (R00480, EC 2.7.2.4). Catalysed by aspartate kinase: LOCK908_0111, LOCK908_2226.
(2) 4-Phospho-L-aspartate <=> L-Aspartate 4-semialdehyde. L-Aspartate 4-semialdehyde + Orthophosphate + NADP+ <=> 4-Phospho-L-aspartate + NADPH + H+ (R02291, EC 1.2.1.11). Catalysed by aspartate-semialdehyde dehydrogenase: LOCK908_0113.
(3) L-Aspartate 4-semialdehyde <=> (2S,4S)-4-Hydroxy-2,3,4,5-tetrahydrodipicolinate. L-Aspartate 4-semialdehyde + Pyruvate <=> (2S,4S)-4-Hydroxy-2,3,4,5-tetrahydrodipicolinate + H2O (R10147, EC 4.3.3.7). Catalysed by 4-hydroxy-tetrahydrodipicolinate synthase: LOCK908_0105, LOCK908_0474.
(4) (2S,4S)-4-Hydroxy-2,3,4,5-tetrahydrodipicolinate <=> 2,3,4,5-Tetrahydrodipicolinate. 2,3,4,5-Tetrahydrodipicolinate + NAD+ + H2O <=> (2S,4S)-4-Hydroxy-2,3,4,5-tetrahydrodipicolinate + NADH + H+ (R04198, EC 1.17.1.8). Catalysed by 4-hydroxy-tetrahydrodipicolinate reductase: LOCK908_0104. Alternatively: 2,3,4,5-Tetrahydrodipicolinate + NADP+ + H2O <=> (2S,4S)-4-Hydroxy-2,3,4,5-tetrahydrodipicolinate + NADPH + H+ (R04199, EC 1.17.1.8). Catalysed by 4-hydroxy-tetrahydrodipicolinate reductase: LOCK908_0104.
(5) 2,3,4,5-Tetrahydrodipicolinate <=> N-Acetyl-L-2-amino-6-oxopimelate. 2,3,4,5-Tetrahydrodipicolinate + Acetyl-CoA + H2O <=> N-Acetyl-L-2-amino-6-oxopimelate + CoA (R04364, EC 2.3.1.89). Catalysed by tetrahydrodipicolinate N-acetyltransferase: LOCK908_0108.
(6) N-Acetyl-L-2-amino-6-oxopimelate <=> N6-Acetyl-LL-2,6-diaminoheptanedioate. N6-Acetyl-LL-2,6-diaminoheptanedioate + 2-Oxoglutarate <=> N-Acetyl-L-2-amino-6-oxopimelate + L-Glutamate (R04467, EC 2.6.1.-). Catalysed by aminotransferase: LOCK908_0842, LOCK908_2231.
(7) N6-Acetyl-LL-2,6-diaminoheptanedioate <=> LL-2,6-Diaminoheptanedioate. N6-Acetyl-LL-2,6-diaminoheptanedioate + H2O <=> Acetate + LL-2,6-Diaminoheptanedioate (R02733, EC 3.5.1.47). Catalysed by N-acetyldiaminopimelate deacetylase: LOCK908_0107.
(8) LL-2,6-Diaminoheptanedioate <=> meso-2,6-Diaminoheptanedioate (R02735, EC 5.1.1.7). Catalysed by diaminopimelate epimerase: LOCK908_0112.
(9) meso-2,6-Diaminoheptanedioate <=> L-Lysine. meso-2,6-Diaminoheptanedioate <=> L-Lysine + CO2 (R00451, EC 4.1.1.20). Catalysed by diaminopimelate decarboxylase: LOCK908_0109.

[Deoxyribonucleotide biosynthesis, ADP/GDP/CDP/UDP => dATP/dGTP/dCTP/dUTP (module M00053, complete in this genome)]
(1) ADP <=> dADP. dADP + Thioredoxin disulfide + H2O <=> Thioredoxin + ADP (R02017, EC 1.17.4.1). Catalysed by ribonucleoside-diphosphate reductase alpha chain: LOCK908_1536; ribonucleoside-diphosphate reductase beta chain: LOCK908_1537.
(2) dADP <=> dATP. ATP + dADP <=> ADP + dATP (R01137, EC 2.7.4.6). Catalysed by nucleoside-diphosphate kinase: LOCK908_0725.
(3) New starting compound: GDP <=> dGDP. dGDP + Thioredoxin disulfide + H2O <=> GDP + Thioredoxin (R02019, EC 1.17.4.1). Catalysed by ribonucleoside-diphosphate reductase alpha chain: LOCK908_1536; ribonucleoside-diphosphate reductase beta chain: LOCK908_1537.
(4) dGDP <=> dGTP. ATP + dGDP <=> ADP + dGTP (R01857, EC 2.7.4.6). Catalysed by nucleoside-diphosphate kinase: LOCK908_0725.
(5) New starting compound: CDP <=> dCDP. dCDP + Thioredoxin disulfide + H2O <=> Thioredoxin + CDP (R02024, EC 1.17.4.1). Catalysed by ribonucleoside-diphosphate reductase alpha chain: LOCK908_1536; ribonucleoside-diphosphate reductase beta chain: LOCK908_1537.
(6) dCDP <=> dCTP. ATP + dCDP <=> ADP + dCTP (R02326, EC 2.7.4.6). Catalysed by nucleoside-diphosphate kinase: LOCK908_0725.
(7) New starting compound: UDP <=> dUDP. dUDP + Thioredoxin disulfide + H2O <=> Thioredoxin + UDP (R02018, EC 1.17.4.1). Catalysed by ribonucleoside-diphosphate reductase alpha chain: LOCK908_1536; ribonucleoside-diphosphate reductase beta chain: LOCK908_1537.
(8) dUDP <=> dUTP. ATP + dUDP <=> ADP + dUTP (R02331, EC 2.7.4.6). Catalysed by nucleoside-diphosphate kinase: LOCK908_0725.

[Gluconeogenesis, oxaloacetate => fructose-6P (module M00003, complete in this genome)]
(1) Oxaloacetate <=> Phosphoenolpyruvate. ATP + Oxaloacetate <=> ADP + Phosphoenolpyruvate + CO2 (R00341, EC 4.1.1.49). Catalysed by phosphoenolpyruvate carboxykinase (ATP): LOCK908_1914.
(2) Phosphoenolpyruvate <=> 2-Phospho-D-glycerate. Reaction R00658 (LOCK908_1011), as in step 9 of module M00001.
(3) 2-Phospho-D-glycerate <=> 3-Phospho-D-glycerate. Reaction R01518 (LOCK908_2208, LOCK908_2410), as in step 8 of module M00001.
(4) 3-Phospho-D-glycerate <=> 3-Phospho-D-glyceroyl phosphate. Reaction R01512 (LOCK908_1009), as in step 7 of module M00001.
(5) 3-Phospho-D-glyceroyl phosphate <=> D-Glyceraldehyde 3-phosphate. Reaction R01061 (LOCK908_1008), as in step 6 of module M00001.
(6) D-Glyceraldehyde 3-phosphate <=> Glycerone phosphate. Reaction R01015 (LOCK908_1010), as in step 5 of module M00001.
(7) Glycerone phosphate + D-Glyceraldehyde 3-phosphate <=> D-Fructose 1,6-bisphosphate. Reaction R01068 (LOCK908_0188, LOCK908_0396, LOCK908_0410, LOCK908_0419, LOCK908_0455, LOCK908_0526), as in step 4 of module M00001.
(8) D-Fructose 1,6-bisphosphate <=> D-Fructose 6-phosphate. D-Fructose 1,6-bisphosphate + H2O <=> D-Fructose 6-phosphate + Orthophosphate (R00762, EC 3.1.3.11). Catalysed by fructose-1,6-bisphosphatase III: LOCK908_2098.

[UDP-MurNAc biosynthesis, Fru-6P => UDP-MurNAc (module M00995, complete in this genome)]
(1) D-Fructose 6-phosphate <=> D-Glucosamine 6-phosphate. L-Glutamine + D-Fructose 6-phosphate <=> L-Glutamate + D-Glucosamine 6-phosphate (R00768, EC 2.6.1.16). Catalysed by glutamine---fructose-6-phosphate transaminase (isomerizing): LOCK908_1058.
(2) D-Glucosamine 6-phosphate <=> alpha-D-Glucosamine 1-phosphate. alpha-D-Glucosamine 1-phosphate <=> D-Glucosamine 6-phosphate (R02060, EC 5.4.2.10). Catalysed by phosphoglucosamine mutase: LOCK908_1057.
(3) alpha-D-Glucosamine 1-phosphate <=> N-Acetyl-alpha-D-glucosamine 1-phosphate. Acetyl-CoA + alpha-D-Glucosamine 1-phosphate <=> CoA + N-Acetyl-alpha-D-glucosamine 1-phosphate (R05332, EC 2.3.1.157). Catalysed by bifunctional UDP-N-acetylglucosamine pyrophosphorylase / glucosamine-1-phosphate N-acetyltransferase: LOCK908_2644.
(4) N-Acetyl-alpha-D-glucosamine 1-phosphate <=> UDP-N-acetyl-alpha-D-glucosamine. UTP + N-Acetyl-alpha-D-glucosamine 1-phosphate <=> Diphosphate + UDP-N-acetyl-alpha-D-glucosamine (R00416, EC 2.7.7.23). Catalysed by bifunctional UDP-N-acetylglucosamine pyrophosphorylase / glucosamine-1-phosphate N-acetyltransferase: LOCK908_2644.
(5) UDP-N-acetyl-alpha-D-glucosamine <=> UDP-N-acetyl-3-(1-carboxyvinyl)-D-glucosamine. Phosphoenolpyruvate + UDP-N-acetyl-alpha-D-glucosamine <=> UDP-N-acetyl-3-(1-carboxyvinyl)-D-glucosamine + Orthophosphate (R00660, EC 2.5.1.7). Catalysed by UDP-N-acetylglucosamine 1-carboxyvinyltransferase: LOCK908_2624.
(6) UDP-N-acetyl-3-(1-carboxyvinyl)-D-glucosamine <=> UDP-N-acetylmuramate. UDP-N-acetylmuramate + NAD+ <=> UDP-N-acetyl-3-(1-carboxyvinyl)-D-glucosamine + NADH + H+ (R03191, EC 1.3.1.98). Catalysed by UDP-N-acetylmuramate dehydrogenase: LOCK908_1041. Alternatively: UDP-N-acetylmuramate + NADP+ <=> UDP-N-acetyl-3-(1-carboxyvinyl)-D-glucosamine + NADPH + H+ (R03192, EC 1.3.1.98). Catalysed by UDP-N-acetylmuramate dehydrogenase: LOCK908_1041.

[Threonine biosynthesis, aspartate => homoserine => threonine (module M00018, complete in this genome)]
(1) L-Aspartate <=> 4-Phospho-L-aspartate. Reaction R00480 (LOCK908_0111, LOCK908_2226), as in step 1 of module M00525.
(2) 4-Phospho-L-aspartate <=> L-Aspartate 4-semialdehyde. Reaction R02291 (LOCK908_0113), as in step 2 of module M00525.
(3) L-Aspartate 4-semialdehyde <=> L-Homoserine. L-Homoserine + NAD+ <=> L-Aspartate 4-semialdehyde + NADH + H+ (R01773, EC 1.1.1.3). Catalysed by homoserine dehydrogenase: LOCK908_2225. Alternatively: L-Homoserine + NADP+ <=> L-Aspartate 4-semialdehyde + NADPH + H+ (R01775, EC 1.1.1.3). Catalysed by homoserine dehydrogenase: LOCK908_2225.
(4) L-Homoserine <=> O-Phospho-L-homoserine. ATP + L-Homoserine <=> ADP + O-Phospho-L-homoserine (R01771, EC 2.7.1.39). Catalysed by homoserine kinase: LOCK908_2223.
(5) O-Phospho-L-homoserine <=> L-Threonine. O-Phospho-L-homoserine + H2O <=> L-Threonine + Orthophosphate (R01466, EC 4.2.3.1). Catalysed by threonine synthase: LOCK908_2224.

[Pyrimidine deoxyribonucleotide biosynthesis, UDP => dTTP (module M00938, complete in this genome)]
(1) UDP <=> dUDP. Reaction R02018 (LOCK908_1536, LOCK908_1537), as in step 7 of module M00053.
(2) dUDP <=> dUTP. Reaction R02331 (LOCK908_0725), as in step 8 of module M00053.
(3) dUTP <=> dUMP. dUTP + H2O <=> dUMP + Diphosphate (R02100, EC 3.6.1.23). Catalysed by dUTP diphosphatase: LOCK908_2398.
(4) dUMP <=> dTMP. dUMP + 5,10-Methylenetetrahydrofolate <=> Dihydrofolate + dTMP (R02101, EC 2.1.1.45). Catalysed by thymidylate synthase: LOCK908_1451.
(5) dTMP <=> dTDP. ATP + dTMP <=> ADP + dTDP (R02094, EC 2.7.4.9). Catalysed by dTMP kinase: LOCK908_2316.
(6) dTDP <=> dTTP. ATP + dTDP <=> ADP + dTTP (R02093, EC 2.7.4.6). Catalysed by nucleoside-diphosphate kinase: LOCK908_0725.

[Guanine ribonucleotide biosynthesis, IMP => GDP,GTP (module M00050, complete in this genome)]
(1) IMP <=> Xanthosine 5'-phosphate. IMP + NAD+ + H2O <=> Xanthosine 5'-phosphate + NADH + H+ (R01130, EC 1.1.1.205). Catalysed by IMP dehydrogenase: LOCK908_0247.
(2) Xanthosine 5'-phosphate <=> GMP. ATP + Xanthosine 5'-phosphate + Ammonia <=> AMP + Diphosphate + GMP (R01230, EC 6.3.5.2). Catalysed by GMP synthase (glutamine-hydrolysing): LOCK908_2030. Alternatively: ATP + Xanthosine 5'-phosphate + L-Glutamine + H2O <=> AMP + Diphosphate + GMP + L-Glutamate (R01231, EC 6.3.5.2). Catalysed by GMP synthase (glutamine-hydrolysing): LOCK908_2030.
(3) GMP <=> GDP. ATP + GMP <=> ADP + GDP (R00332, EC 2.7.4.8). Catalysed by guanylate kinase: LOCK908_1711, LOCK908_2080.
(4) GDP <=> GTP. ATP + GDP <=> ADP + GTP (R00330, EC 2.7.4.6). Catalysed by nucleoside-diphosphate kinase: LOCK908_0725.

[Pyrimidine ribonucleotide biosynthesis, UMP => UDP/UTP,CDP/CTP (module M00052, complete in this genome)]
(1) UMP <=> UDP. ATP + UMP <=> ADP + UDP (R00158, EC 2.7.4.22). Catalysed by uridylate kinase: LOCK908_1662.
(2) UDP <=> UTP. ATP + UDP <=> ADP + UTP (R00156, EC 2.7.4.6). Catalysed by nucleoside-diphosphate kinase: LOCK908_0725.
(3) UTP <=> CTP. ATP + UTP + Ammonia <=> ADP + Orthophosphate + CTP (R00571, EC 6.3.4.2). Catalysed by CTP synthase: LOCK908_2629. Alternatively: ATP + UTP + L-Glutamine + H2O <=> ADP + Orthophosphate + CTP + L-Glutamate (R00573, EC 6.3.4.2). Catalysed by CTP synthase: LOCK908_2629.
(4) CTP <=> CDP. ATP + CDP <=> ADP + CTP (R00570, EC 2.7.4.6). Catalysed by nucleoside-diphosphate kinase: LOCK908_0725.

[Glucuronate degradation, glucuronate => pyruvate + glyceraldehyde-3P (module M00061, complete in this genome)]
(1) D-Glucuronate <=> D-Fructuronate (R01482, EC 5.3.1.12). Catalysed by glucuronate isomerase: LOCK908_0049.
(2) D-Fructuronate <=> D-Mannonate. D-Mannonate + NAD+ <=> D-Fructuronate + NADH + H+ (R02454, EC 1.1.1.57). Catalysed by fructuronate reductase: LOCK908_0051.
(3) D-Mannonate <=> 2-Dehydro-3-deoxy-D-gluconate. D-Mannonate <=> 2-Dehydro-3-deoxy-D-gluconate + H2O (R05606, EC 4.2.1.8). Catalysed by mannonate dehydratase: LOCK908_0050.
(4) 2-Dehydro-3-deoxy-D-gluconate <=> 2-Dehydro-3-deoxy-6-phospho-D-gluconate. ATP + 2-Dehydro-3-deoxy-D-gluconate <=> ADP + 2-Dehydro-3-deoxy-6-phospho-D-gluconate (R01541, EC 2.7.1.45). Catalysed by 2-dehydro-3-deoxygluconokinase: LOCK908_0048, LOCK908_0055, LOCK908_2774.
(5) 2-Dehydro-3-deoxy-6-phospho-D-gluconate <=> Pyruvate + D-Glyceraldehyde 3-phosphate. 2-Dehydro-3-deoxy-6-phospho-D-gluconate <=> D-Glyceraldehyde 3-phosphate + Pyruvate (R05605, EC 4.1.2.14). Catalysed by 2-dehydro-3-deoxyphosphogluconate aldolase / (4S)-4-hydroxy-2-oxoglutarate aldolase: LOCK908_0047, LOCK908_0475, LOCK908_2773.
